Generic genome-scale metabolic model of Homo sapiens (QuantitativeBiology/ai-hackathon-humangem): Alanine, aspartate and glutamate metabolism
Organism: Homo sapiens
42 reactions and 35 genes.

1. 2-(Nomega-L-arginino)succinate arginine-lyase (fumarate-forming) (MAR03813), EC 4.3.2.1
   arginine + fumarate <=> argininosuccinate  (cytosol)
   Genes: ASL
   Evidence: PMID 11092456, 12055339

2. (S)-1-pyrroline-5-carboxylate:NAD+ oxidoreductase (MAR03822), EC 1.2.1.88
   1-pyrroline-5-carboxylate + 2 H2O + NAD+ => glutamate + H+ + NADH  (mitochondria)
   Genes: ALDH4A1

3. L-glutamate:NAD+ oxidoreductase (deaminating) (MAR03802), EC 1.4.1.3
   AKG + 2 H+ + NADH + NH3 <=> glutamate + H2O + NAD+  (mitochondria)
   Genes: GLUD1 or GLUD2
   Evidence: PMID 11254391, 3377777

4. L-glutamate:NADP+ oxidoreductase (deaminating) (MAR03804), EC 1.4.1.3
   AKG + 2 H+ + NADPH + NH3 <=> glutamate + H2O + NADP+  (mitochondria)
   Genes: GLUD1 or GLUD2
   Evidence: PMID 11254391, 3377777

5. L-Aspartate:2-oxoglutarate aminotransferase (MAR03827), EC 2.6.1.1
   AKG + aspartate <=> glutamate + OAA  (mitochondria)
   Genes: GOT2
   Evidence: PMID 3207426, 7499788, 7719646

6. L-Alanine:2-oxoglutarate aminotransferase (MAR04109), EC 2.6.1.2
   AKG + alanine <=> glutamate + pyruvate  (mitochondria)
   Genes: GPT2
   Evidence: PMID 15663181, 2088925, 454616

7. 4-aminobutanoate:2-oxoglutarate aminotransferase (MAR04693), EC 2.6.1.19
   4-aminobutyrate + AKG <=> glutamate + succinate semialdehyde  (mitochondria)
   Genes: ABAT

8. L-Glutamate:ammonia ligase (ADP-forming) (MAR20191), EC 6.3.1.2
   ATP + glutamate + NH3 => ADP + glutamine + Pi  (mitochondria)
   Genes: GLUL
   Evidence: PMID 11080211, 1356223, 14583610, 16213501, 7595668, 8838581, 9053810

9. L-glutamine amidohydrolase (MAR03892), EC 3.5.1.2, 3.5.1.38
   glutamine + H2O => glutamate + H+ + NH3  (mitochondria)
   Genes: GLS
   Evidence: PMID 11015561, 11130979, 17267261, 6704422

10. L-Glutamine:pyruvate aminotransferase (MAR04197), EC 2.6.1.15, 2.6.1.63
   glutamine + pyruvate => 2-oxoglutaramate + alanine  (mitochondria)
   Genes: AADAT or KYAT3
   Evidence: PMID 12850267, 1296212, 3003500, 4762917, 4797019, 4822504, 5059882

11. 2-oxoglutaramate amidohydrolase (MAR04115), EC 3.5.1.3
   2-oxoglutaramate + H2O => AKG + H+ + NH3  (mitochondria)
   Genes: NIT2
   Evidence: PMID 3003502, 319948, 4436326, 5114531, 894284

12. 3-sulfino-L-alanine:2-oxoglutarate aminotransferase (MAR03865), EC 2.6.1.1, 2.6.1.7
   3-sulfinoalanine + AKG + H+ => 3-sulfinylpyruvic acid + glutamate  (mitochondria)
   Genes: GOT2

13. L-tyrosine:2-oxoglutarate aminotransferase (MAR06780), EC 2.6.1.5, 2.6.1.57, 2.6.1.1
   AKG + tyrosine => 4-hydroxyphenylpyruvate + glutamate  (mitochondria)
   Genes: GOT2 or TAT

14. succinate-semialdehyde:NAD+ oxidoreductase (MAR04285), EC 1.2.1.24, 1.2.1.16
   H2O + NAD+ + succinate semialdehyde => 2 H+ + NADH + succinate  (mitochondria)
   Genes: ALDH5A1
   Evidence: PMID 3190233, 656447, 7616245, 7814412

15. succinate-semialdehyde:NADP+ oxidoreductase (MAR04287), EC 1.2.1.16
   H2O + NADP+ + succinate semialdehyde => 2 H+ + NADPH + succinate  (mitochondria)
   Evidence: PMID 4066712, 7814412

16. Formation of 4-Hydroxy-Butyrate (MAR11565), EC 2.3.1.9
   H+ + NADH + succinate semialdehyde => NAD+ + 4-Hydroxy-Butyrate  (mitochondria)
   Evidence: PMID 9553943, 3126356

17. glutathione:NADP+ oxidoreductase (MAR03870), EC 1.8.1.7
   GSSG + H+ + NADPH => 2 GSH + NADP+  (mitochondria)
   Genes: GSR
   Evidence: PMID 10708558, 10781871, 1154381, 12821209, 237922, 3003504, 31912, 4380255, 6170346, 8981046, 9621574

18. Carbon-dioxide:ammonia ligase (ADP-forming,carbamate-phosphorylating) (MAR03873), EC 6.3.4.16
   2 ATP + CO2 + H2O + NH3 => 2 ADP + carbamoyl-phosphate + 2 H+ + Pi  (mitochondria)
   Genes: CPS1
   Evidence: PMID 15897806, 175068, 2893372, 3886433, 4347313, 7248316

19. glutathione:NADP+ oxidoreductase (MAR04118), EC 1.8.1.7
   GSSG + H+ + NADPH => 2 GSH + NADP+  (cytosol)
   Genes: GSR
   Evidence: PMID 10708558, 10781871, 1154381, 12821209, 237922, 3003504, 31912, 4380255, 6170346, 8981046, 9621574

20. gamma-glutamylcyclotransferase (5-oxoproline) (MAR06972), EC 4.3.2.9
   5-oxoproline + GSH <=> gamma-glutamylglutathione  (cytosol)
   Genes: GGCT
   Evidence: PMID 2570694, 6150932

21. N-acetylglutamate synthase (N-acetyl-L-asparagine) (MAR06968), EC 2.3.1.1
   CoA + H+ + N-acetyl-L-asparagine <=> acetyl-CoA + asparagine  (mitochondria)
   Genes: NAGS
   Evidence: PMID 12594532, 12459178

22. acetyl-CoA:L-aspartate N-acetyltransferase (MAR08626), EC 2.3.1.17
   acetyl-CoA + aspartate => CoA + H+ + N-acetyl-L-aspartate  (mitochondria)
   Genes: ASPNAT

23. L-asparagine amidohydrolase (MAR03862), EC 3.4.19.5
   asparagine + H2O => aspartate + H+ + NH3  (mitochondria)
   Genes: ASRGL1 or ASPG

24. aspartoacylase (N-acetyl-L-asparagine) (MAR06969), EC 3.5.1.15
   H2O + N-acetyl-L-asparagine <=> acetate + asparagine  (cytosol)
   Genes: ASPA or ACY3
   Evidence: PMID 10837925, 8252036

25. L-asparagine amidohydrolase (MAR04172), EC 3.5.1.1, 3.5.1.38
   asparagine + H2O => aspartate + H+ + NH3  (cytosol)
   Genes: ASRGL1 or ASPG
   Evidence: PMID 4311065, 4894450

26. L-Citrulline:L-aspartate ligase (AMP-forming) (MAR03811), EC 6.3.4.5
   aspartate + ATP + citrulline => AMP + argininosuccinate + H+ + PPi  (cytosol)
   Genes: ASS1
   Evidence: PMID 12055339, 518841, 6194510, 650761, 652976, 7776957

27. L-Aspartate:2-oxoglutarate aminotransferase (MAR03829), EC 2.6.1.1
   AKG + aspartate <=> glutamate + OAA  (cytosol)
   Genes: GOT1 or GOT1L1
   Evidence: PMID 3207426, 7499788, 7719646

28. L-Glutamate:ammonia ligase (ADP-forming) (MAR03890), EC 6.3.1.2
   ATP + glutamate + NH3 => ADP + glutamine + Pi  (cytosol)
   Genes: GLUL
   Evidence: PMID 11080211, 1356223, 14583610, 16213501, 7595668, 8838581, 9053810

29. L-aspartate:L-glutamine amido-ligase (AMP-forming) (MAR03903), EC 6.3.5.4
   aspartate + ATP + glutamine + H2O => AMP + asparagine + glutamate + H+ + PPi  (cytosol)
   Genes: ASNS
   Evidence: PMID 4216348

30. L-Alanine:2-oxoglutarate aminotransferase (MAR03899), EC 2.6.1.2
   AKG + alanine <=> glutamate + pyruvate  (cytosol)
   Genes: GPT
   Evidence: PMID 15663181, 2088925, 454616

31. L-glutamate 1-carboxy-lyase (4-aminobutanoate-forming) (MAR04690), EC 4.1.1.15
   glutamate + H+ => 4-aminobutyrate + CO2  (cytosol)
   Genes: GAD1 or GAD2

32. glutamic-pyruvic transaminase ((S)-2-aminobutanoate) (MAR06970), EC 2.6.1.2
   (S)-2-aminobutanoate + AKG <=> 2-oxobutyrate + glutamate  (cytosol)
   Genes: GPT
   Evidence: PMID 6820415

33. L-Glutamine:pyruvate aminotransferase (MAR04196), EC 2.6.1.15, 2.6.1.63
   glutamine + pyruvate => 2-oxoglutaramate + alanine  (cytosol)
   Genes: KYAT1
   Evidence: PMID 12850267, 1296212, 3003500, 4762917, 4797019, 4822504, 5059882

34. 2-oxoglutaramate amidohydrolase (MAR04114), EC 3.5.1.3
   2-oxoglutaramate + H2O => AKG + H+ + NH3  (cytosol)
   Genes: NIT2
   Evidence: PMID 3003502, 319948, 4436326, 5114531, 894284

35. alanine racemase (MAR07642)
   D-alanine <=> alanine  (cytosol)

36. L-glutamine amidohydrolase (MAR09802), EC 3.5.1.2, 3.5.1.38
   glutamine + H2O => glutamate + H+ + NH3  (cytosol)
   Genes: CAD or GLS2
   Evidence: PMID 11015561, 11130979, 17267261, 6704422

37. D-Aspartate:oxygen oxidoreductase (deaminating) (MAR07641), EC 1.4.3.1
   D-aspartate + FAD + H2O => FADH2 + H+ + NH3 + OAA  (peroxisome)
   Genes: DDO

38. N-Acetyl-L-aspartate amidohydrolase (MAR08628), EC 3.5.1.15
   H2O + N-acetyl-L-aspartate => acetate + aspartate  (cytosol)
   Genes: ASPA or ACY3

39. carbamoyl-phosphate synthase (ATP) (MAR08654), EC 6.3.4.16
   2 ATP + HCO3- + NH3 => 2 ADP + carbamoyl-phosphate + H+ + Pi  (mitochondria)
   Genes: CPS1

40. MAR20071, EC 4.3.2.8
   epsilon-(gamma-L-Glutamyl)-L-lysine => 5-oxoproline + lysine  (cytosol)
   Genes: GGACT

41. gamma-glutamylcyclotransferase ((S)-2-aminobutanoate) (MAR06971), EC 4.3.2.9
   (S)-2-aminobutanoate + 5-oxoproline <=> gamma-L-glutamyl-L-alpha-aminobutyrate  (cytosol)
   Genes: GGCT
   Evidence: PMID 2570694, 6150932

42. MAR20072, EC 4.3.2.8
   epsilon-(gamma-L-Glutamyl)-L-lysine => 5-oxoproline + lysine  (nucleus)
   Genes: GGACT

Genes: GLUD1, GLUD2, ASS1, ASL, ALDH4A1, GOT2, GOT1, GOT1L1, ASRGL1, ASPG, GSR, CPS1, GLUL, GLS, GPT, ASNS, GPT2, NIT2, KYAT1, AADAT, KYAT3, ALDH5A1, GAD1, GAD2, ABAT, TAT, NAGS, ASPA, ACY3, GGCT, DDO, ASPNAT, CAD, GLS2, GGACT